Transport [erm, vm] in an organism or community that the file does not name
Subsystem of tarmodelspombe (hongzhonglu/AlphaGEM), a genome-scale metabolic model of an organism or community that the file does not name. It holds 40 reactions.

- phosphatidate (1-16:0, 2-16:1) [erm] <-> phosphatidate (1-16:0, 2-16:1) [vm]. phosphatidate (1-16:0, 2-16:1) transport, ER membrane-vacuolar membrane, no gene assigned.
- phosphatidate (1-16:1, 2-16:1) [erm] <-> phosphatidate (1-16:1, 2-16:1) [vm]. phosphatidate (1-16:1, 2-16:1) transport, ER membrane-vacuolar membrane, no gene assigned.
- phosphatidate (1-18:0, 2-16:1) [erm] <-> phosphatidate (1-18:0, 2-16:1) [vm]. phosphatidate (1-18:0, 2-16:1) transport, ER membrane-vacuolar membrane, no gene assigned.
- phosphatidate (1-18:1, 2-16:1) [erm] <-> phosphatidate (1-18:1, 2-16:1) [vm]. phosphatidate (1-18:1, 2-16:1) transport, ER membrane-vacuolar membrane, no gene assigned.
- phosphatidate (1-16:0, 2-18:1) [erm] <-> phosphatidate (1-16:0, 2-18:1) [vm]. phosphatidate (1-16:0, 2-18:1) transport, ER membrane-vacuolar membrane, no gene assigned.
- phosphatidate (1-16:1, 2-18:1) [erm] <-> phosphatidate (1-16:1, 2-18:1) [vm]. phosphatidate (1-16:1, 2-18:1) transport, ER membrane-vacuolar membrane, no gene assigned.
- phosphatidate (1-18:0, 2-18:1) [erm] <-> phosphatidate (1-18:0, 2-18:1) [vm]. phosphatidate (1-18:0, 2-18:1) transport, ER membrane-vacuolar membrane, no gene assigned.
- phosphatidate (1-18:1, 2-18:1) [erm] <-> phosphatidate (1-18:1, 2-18:1) [vm]. phosphatidate (1-18:1, 2-18:1) transport, ER membrane-vacuolar membrane, no gene assigned.
- 1-phosphatidyl-1D-myo-inositol (1-16:0, 2-16:1) [erm] <-> 1-phosphatidyl-1D-myo-inositol (1-16:0, 2-16:1) [vm]. 1-phosphatidyl-1D-myo-inositol (1-16:0, 2-16:1) transport, ER membrane-vacuolar membrane, no gene assigned.
- 1-phosphatidyl-1D-myo-inositol (1-16:1, 2-16:1) [erm] <-> 1-phosphatidyl-1D-myo-inositol (1-16:1, 2-16:1) [vm]. 1-phosphatidyl-1D-myo-inositol (1-16:1, 2-16:1) transport, ER membrane-vacuolar membrane, no gene assigned.
- 1-phosphatidyl-1D-myo-inositol (1-18:0, 2-16:1) [erm] <-> 1-phosphatidyl-1D-myo-inositol (1-18:0, 2-16:1) [vm]. 1-phosphatidyl-1D-myo-inositol (1-18:0, 2-16:1) transport, ER membrane-vacuolar membrane, no gene assigned.
- 1-phosphatidyl-1D-myo-inositol (1-18:1, 2-16:1) [erm] <-> 1-phosphatidyl-1D-myo-inositol (1-18:1, 2-16:1) [vm]. 1-phosphatidyl-1D-myo-inositol (1-18:1, 2-16:1) transport, ER membrane-vacuolar membrane, no gene assigned.
- 1-phosphatidyl-1D-myo-inositol (1-16:0, 2-18:1) [erm] <-> 1-phosphatidyl-1D-myo-inositol (1-16:0, 2-18:1) [vm]. 1-phosphatidyl-1D-myo-inositol (1-16:0, 2-18:1) transport, ER membrane-vacuolar membrane, no gene assigned.
- 1-phosphatidyl-1D-myo-inositol (1-16:1, 2-18:1) [erm] <-> 1-phosphatidyl-1D-myo-inositol (1-16:1, 2-18:1) [vm]. 1-phosphatidyl-1D-myo-inositol (1-16:1, 2-18:1) transport, ER membrane-vacuolar membrane, no gene assigned.
- 1-phosphatidyl-1D-myo-inositol (1-18:0, 2-18:1) [erm] <-> 1-phosphatidyl-1D-myo-inositol (1-18:0, 2-18:1) [vm]. 1-phosphatidyl-1D-myo-inositol (1-18:0, 2-18:1) transport, ER membrane-vacuolar membrane, no gene assigned.
- 1-phosphatidyl-1D-myo-inositol (1-18:1, 2-18:1) [erm] <-> 1-phosphatidyl-1D-myo-inositol (1-18:1, 2-18:1) [vm]. 1-phosphatidyl-1D-myo-inositol (1-18:1, 2-18:1) transport, ER membrane-vacuolar membrane, no gene assigned.
- phosphatidyl-L-serine (1-16:0, 2-16:1) [erm] <-> phosphatidyl-L-serine (1-16:0, 2-16:1) [vm]. phosphatidyl-L-serine (1-16:0, 2-16:1) transport, ER membrane-vacuolar membrane, no gene assigned.
- phosphatidyl-L-serine (1-16:1, 2-16:1) [erm] <-> phosphatidyl-L-serine (1-16:1, 2-16:1) [vm]. phosphatidyl-L-serine (1-16:1, 2-16:1) transport, ER membrane-vacuolar membrane, no gene assigned.
- phosphatidyl-L-serine (1-18:0, 2-16:1) [erm] <-> phosphatidyl-L-serine (1-18:0, 2-16:1) [vm]. phosphatidyl-L-serine (1-18:0, 2-16:1) transport, ER membrane-vacuolar membrane, no gene assigned.
- phosphatidyl-L-serine (1-18:1, 2-16:1) [erm] <-> phosphatidyl-L-serine (1-18:1, 2-16:1) [vm]. phosphatidyl-L-serine (1-18:1, 2-16:1) transport, ER membrane-vacuolar membrane, no gene assigned.
- phosphatidyl-L-serine (1-16:0, 2-18:1) [erm] <-> phosphatidyl-L-serine (1-16:0, 2-18:1) [vm]. phosphatidyl-L-serine (1-16:0, 2-18:1) transport, ER membrane-vacuolar membrane, no gene assigned.
- phosphatidyl-L-serine (1-16:1, 2-18:1) [erm] <-> phosphatidyl-L-serine (1-16:1, 2-18:1) [vm]. phosphatidyl-L-serine (1-16:1, 2-18:1) transport, ER membrane-vacuolar membrane, no gene assigned.
- phosphatidyl-L-serine (1-18:0, 2-18:1) [erm] <-> phosphatidyl-L-serine (1-18:0, 2-18:1) [vm]. phosphatidyl-L-serine (1-18:0, 2-18:1) transport, ER membrane-vacuolar membrane, no gene assigned.
- phosphatidyl-L-serine (1-18:1, 2-18:1) [erm] <-> phosphatidyl-L-serine (1-18:1, 2-18:1) [vm]. phosphatidyl-L-serine (1-18:1, 2-18:1) transport, ER membrane-vacuolar membrane, no gene assigned.
- phosphatidylethanolamine (1-16:0, 2-16:1) [vm] <-> phosphatidylethanolamine (1-16:0, 2-16:1) [erm]. phosphatidylethanolamine (1-16:0, 2-16:1) transport, vacuolar membrane-ER membrane, no gene assigned.
- phosphatidylethanolamine (1-16:1, 2-16:1) [vm] <-> phosphatidylethanolamine (1-16:1, 2-16:1) [erm]. phosphatidylethanolamine (1-16:1, 2-16:1) transport, vacuolar membrane-ER membrane, no gene assigned.
- phosphatidylethanolamine (1-18:0, 2-16:1) [vm] <-> phosphatidylethanolamine (1-18:0, 2-16:1) [erm]. phosphatidylethanolamine (1-18:0, 2-16:1) transport, vacuolar membrane-ER membrane, no gene assigned.
- phosphatidylethanolamine (1-18:1, 2-16:1) [vm] <-> phosphatidylethanolamine (1-18:1, 2-16:1) [erm]. phosphatidylethanolamine (1-18:1, 2-16:1) transport, vacuolar membrane-ER membrane, no gene assigned.
- phosphatidylethanolamine (1-16:0, 2-18:1) [vm] <-> phosphatidylethanolamine (1-16:0, 2-18:1) [erm]. phosphatidylethanolamine (1-16:0, 2-18:1) transport, vacuolar membrane-ER membrane, no gene assigned.
- phosphatidylethanolamine (1-16:1, 2-18:1) [vm] <-> phosphatidylethanolamine (1-16:1, 2-18:1) [erm]. phosphatidylethanolamine (1-16:1, 2-18:1) transport, vacuolar membrane-ER membrane, no gene assigned.
- phosphatidylethanolamine (1-18:0, 2-18:1) [vm] <-> phosphatidylethanolamine (1-18:0, 2-18:1) [erm]. phosphatidylethanolamine (1-18:0, 2-18:1) transport, vacuolar membrane-ER membrane, no gene assigned.
- phosphatidylethanolamine (1-18:1, 2-18:1) [vm] <-> phosphatidylethanolamine (1-18:1, 2-18:1) [erm]. phosphatidylethanolamine (1-18:1, 2-18:1) transport, vacuolar membrane-ER membrane, no gene assigned.
- 1-phosphatidyl-1D-myo-inositol 3-phosphate (1-16:0, 2-16:1) [vm] <-> 1-phosphatidyl-1D-myo-inositol 3-phosphate (1-16:0, 2-16:1) [erm]. 1-phosphatidyl-1D-myo-inositol 3-phosphate (1-16:0, 2-16:1) transport, vacuolar membrane-ER membrane, no gene assigned.
- 1-phosphatidyl-1D-myo-inositol 3-phosphate (1-16:1, 2-16:1) [vm] <-> 1-phosphatidyl-1D-myo-inositol 3-phosphate (1-16:1, 2-16:1) [erm]. 1-phosphatidyl-1D-myo-inositol 3-phosphate (1-16:1, 2-16:1) transport, vacuolar membrane-ER membrane, no gene assigned.
- 1-phosphatidyl-1D-myo-inositol 3-phosphate (1-18:0, 2-16:1) [vm] <-> 1-phosphatidyl-1D-myo-inositol 3-phosphate (1-18:0, 2-16:1) [erm]. 1-phosphatidyl-1D-myo-inositol 3-phosphate (1-18:0, 2-16:1) transport, vacuolar membrane-ER membrane, no gene assigned.
- 1-phosphatidyl-1D-myo-inositol 3-phosphate (1-18:1, 2-16:1) [vm] <-> 1-phosphatidyl-1D-myo-inositol 3-phosphate (1-18:1, 2-16:1) [erm]. 1-phosphatidyl-1D-myo-inositol 3-phosphate (1-18:1, 2-16:1) transport, vacuolar membrane-ER membrane, no gene assigned.
- 1-phosphatidyl-1D-myo-inositol 3-phosphate (1-16:0, 2-18:1) [vm] <-> 1-phosphatidyl-1D-myo-inositol 3-phosphate (1-16:0, 2-18:1) [erm]. 1-phosphatidyl-1D-myo-inositol 3-phosphate (1-16:0, 2-18:1) transport, vacuolar membrane-ER membrane, no gene assigned.
- 1-phosphatidyl-1D-myo-inositol 3-phosphate (1-16:1, 2-18:1) [vm] <-> 1-phosphatidyl-1D-myo-inositol 3-phosphate (1-16:1, 2-18:1) [erm]. 1-phosphatidyl-1D-myo-inositol 3-phosphate (1-16:1, 2-18:1) transport, vacuolar membrane-ER membrane, no gene assigned.
- 1-phosphatidyl-1D-myo-inositol 3-phosphate (1-18:0, 2-18:1) [vm] <-> 1-phosphatidyl-1D-myo-inositol 3-phosphate (1-18:0, 2-18:1) [erm]. 1-phosphatidyl-1D-myo-inositol 3-phosphate (1-18:0, 2-18:1) transport, vacuolar membrane-ER membrane, no gene assigned.
- 1-phosphatidyl-1D-myo-inositol 3-phosphate (1-18:1, 2-18:1) [vm] <-> 1-phosphatidyl-1D-myo-inositol 3-phosphate (1-18:1, 2-18:1) [erm]. 1-phosphatidyl-1D-myo-inositol 3-phosphate (1-18:1, 2-18:1) transport, vacuolar membrane-ER membrane, no gene assigned.